Pathway: Metabolic pathways - Bacteroides caccae (part 5 of 6)
KEGG pathway bcac01100
Organism: Bacteroides caccae (Prokaryotes > Bacteria > Bacteroidota > Bacteroides)
The steps and any description are KEGG's general ones. This genome's genes are matched to them by orthology.

## Further reactions
- Guanosine 3',5'-bis(diphosphate) <=> GDP. Guanosine 3',5'-bis(diphosphate) + H2O <=> GDP + Diphosphate (R00336, EC 3.1.7.2). Catalysed by GTP diphosphokinase / guanosine-3',5'-bis(diphosphate) 3'-diphosphatase: CGC64_06795, CGC64_12570.
- GDP <=> GTP. GTP + Pyruvate <=> GDP + Phosphoenolpyruvate (R00430, EC 2.7.1.40). Catalysed by pyruvate kinase: pyk.
- GTP <=> 3',5'-Cyclic GMP. GTP <=> 3',5'-Cyclic GMP + Diphosphate (R00434, EC 4.6.1.1). Catalysed by adenylate cyclase: CGC64_05025.
- Guanine <=> GMP. GMP + Diphosphate <=> Guanine + 5-Phospho-alpha-D-ribose 1-diphosphate (R01229, EC 2.4.2.22, 2.4.2.8). Catalysed by hypoxanthine phosphoribosyltransferase: hpt (CGC64_08240); xanthine phosphoribosyltransferase: xpt (CGC64_10485).
- Xanthine <=> Xanthosine 5'-phosphate. Xanthosine 5'-phosphate + Diphosphate <=> Xanthine + 5-Phospho-alpha-D-ribose 1-diphosphate (R02142, EC 2.4.2.22, 2.4.2.8). Catalysed by hypoxanthine phosphoribosyltransferase: hpt; xanthine phosphoribosyltransferase: xpt.
- Xanthosine 5'-phosphate <=> Xanthosine. Xanthosine 5'-phosphate + H2O <=> Xanthosine + Orthophosphate (R02719, EC 3.1.3.5). Catalysed by 5'-nucleotidase: CGC64_01120; 5'/3'-nucleotidase: CGC64_06820.
- Xanthosine <=> Xanthine. Xanthosine + Orthophosphate <=> Xanthine + alpha-D-Ribose 1-phosphate (R02297, EC 2.4.2.1). Catalysed by purine-nucleoside phosphorylase: CGC64_17335.
- dGTP <=> dGMP. dGTP + H2O <=> dGMP + Diphosphate (R01855, EC 3.6.1.-). Catalysed by XTP/dITP diphosphohydrolase: CGC64_03325.
- dGTP <=> Deoxyguanosine. dGTP + H2O <=> Deoxyguanosine + Triphosphate (R01856, EC 3.1.5.1). Catalysed by dGTPase: CGC64_04910.
- Deoxyguanosine <=> dGMP. dGMP + H2O <=> Deoxyguanosine + Orthophosphate (R01968, EC 3.1.3.5). Catalysed by 5'-nucleotidase: CGC64_01120; 5'/3'-nucleotidase: CGC64_06820.
- Deoxyguanosine <=> Guanine. Deoxyguanosine + Orthophosphate <=> Guanine + 2-Deoxy-D-ribose 1-phosphate (R01969, EC 2.4.2.1). Catalysed by purine-nucleoside phosphorylase: CGC64_17335.
- GTP <=> dGTP. GTP + Formate <=> dGTP + CO2 + H2O (R11633, EC 1.1.98.6). Catalysed by ribonucleoside-triphosphate reductase (formate): nrdD (CGC64_17820).
- Dihydrofolate <=> Folate. Dihydrofolate + NAD+ <=> Folate + NADH + H+ (R02235, EC 1.5.1.3). Catalysed by dihydrofolate reductase: CGC64_18100.
- Folate <=> Tetrahydrofolate. Tetrahydrofolate + 2 NAD+ <=> Folate + 2 NADH + 2 H+ (R00937, EC 1.5.1.3). Catalysed by dihydrofolate reductase: CGC64_18100.
- Tetrahydrofolate <=> 10-Formyltetrahydrofolate. 10-Formyltetrahydrofolate + H2O <=> Formate + Tetrahydrofolate (R00944, EC 3.5.1.10). Catalysed by formyltetrahydrofolate deformylase: purU (CGC64_15150).
- Folinic acid <=> 5,10-Methenyltetrahydrofolate. ATP + Folinic acid + H+ <=> ADP + Orthophosphate + 5,10-Methenyltetrahydrofolate (R02301, EC 6.3.3.2). Catalysed by 5-formyltetrahydrofolate cyclo-ligase: CGC64_07630.
- Tetrahydrofolate <=> 10-Formyltetrahydrofolate. L-Methionyl-tRNA + 10-Formyltetrahydrofolate <=> Tetrahydrofolate + N-Formylmethionyl-tRNA (R03940, EC 2.1.2.9). Catalysed by methionyl-tRNA formyltransferase: CGC64_06425.
- Tetrahydrofolate <=> 5,10-Methenyltetrahydrofolate. 5'-Phosphoribosylglycinamide + 5,10-Methenyltetrahydrofolate + H2O <=> 5'-Phosphoribosyl-N-formylglycinamide + Tetrahydrofolate (R04326, EC 2.1.2.2). Catalysed by phosphoribosylglycinamide formyltransferase 1: purN.
- Folate <=> Tetrahydrofolate. Tetrahydrofolate + 2 NADP+ <=> Folate + 2 NADPH + 2 H+ (R00940, EC 1.5.1.3). Catalysed by dihydrofolate reductase: CGC64_18100.
- Dihydrofolate <=> Folate. Dihydrofolate + NADP+ <=> Folate + NADPH + H+ (R02236, EC 1.5.1.3). Catalysed by dihydrofolate reductase: CGC64_18100.
- L-Methionine <=> Methanethiol. O-Acetyl-L-homoserine + Methanethiol <=> L-Methionine + Acetate (R00651, EC 2.5.1.49). Catalysed by O-acetylhomoserine (thiol)-lyase: CGC64_06585, CGC64_17670.
- Adenylyl sulfate <=> P1,P4-Bis(5'-adenosyl)tetraphosphate. Adenylyl sulfate + ATP <=> Sulfate + P1,P4-Bis(5'-adenosyl)tetraphosphate (R01618, EC 2.7.7.53). Catalysed by ATP adenylyltransferase: CGC64_09030.
- AMP <=> Adenine. AMP + H2O <=> Adenine + D-Ribose 5-phosphate (R00182, EC 3.2.2.4). Catalysed by AMP nucleosidase: CGC64_13695.
- Adenosine <=> Adenine. Adenosine + Orthophosphate <=> Adenine + alpha-D-Ribose 1-phosphate (R01561, EC 2.4.2.1). Catalysed by purine-nucleoside phosphorylase: CGC64_17335; purine-nucleoside/S-methyl-5'-thioadenosine phosphorylase / adenosine deaminase: CGC64_08255.
- AMP <=> Adenine. AMP + Diphosphate <=> Adenine + 5-Phospho-alpha-D-ribose 1-diphosphate (R00190, EC 2.4.2.7). Catalysed by adenine phosphoribosyltransferase: CGC64_03950.
- P1,P4-Bis(5'-adenosyl)tetraphosphate <=> ADP. ADP + ATP <=> Orthophosphate + P1,P4-Bis(5'-adenosyl)tetraphosphate (R00126, EC 2.7.7.53). Catalysed by ATP adenylyltransferase: CGC64_09030.
- ATP <=> 3',5'-Cyclic AMP. ATP <=> 3',5'-Cyclic AMP + Diphosphate (R00089, EC 4.6.1.1). Catalysed by adenylate cyclase: CGC64_05025.
- dATP <=> dADP. dATP + Pyruvate <=> dADP + Phosphoenolpyruvate (R01138, EC 2.7.1.40). Catalysed by pyruvate kinase: pyk.
- dADP <=> dAMP. ATP + dAMP <=> ADP + dADP (R01547, EC 2.7.4.3). Catalysed by adenylate kinase: CGC64_08245.
- dAMP <=> Deoxyadenosine. dAMP + H2O <=> Deoxyadenosine + Orthophosphate (R02088, EC 3.1.3.5). Catalysed by 5'-nucleotidase: CGC64_01120; 5'/3'-nucleotidase: CGC64_06820.
- Deoxyadenosine <=> Adenine. Deoxyadenosine + Orthophosphate <=> Adenine + 2-Deoxy-D-ribose 1-phosphate (R02557, EC 2.4.2.1). Catalysed by purine-nucleoside phosphorylase: CGC64_17335.
- ATP <=> dATP. ATP + Formate <=> dATP + CO2 + H2O (R11634, EC 1.1.98.6). Catalysed by ribonucleoside-triphosphate reductase (formate): nrdD.
- L-Methionine <=> L-Methionine S-oxide. L-Methionine + Thioredoxin disulfide + H2O <=> L-Methionine S-oxide + Thioredoxin (R02025, EC 1.8.4.14). Catalysed by L-methionine (R)-S-oxide reductase: CGC64_17005.
- Cob(I)yrinate a,c diamide <=> Adenosyl cobyrinate a,c diamide. Cob(I)yrinate a,c diamide + ATP <=> Adenosyl cobyrinate a,c diamide + Triphosphate (R05220, EC 2.5.1.17). Catalysed by cob(I)alamin adenosyltransferase: CGC64_02130.
- 1-(5'-Phosphoribosyl)-5-amino-4-imidazolecarboxamide <=> 5-Amino-4-imidazolecarboxyamide. 1-(5'-Phosphoribosyl)-5-amino-4-imidazolecarboxamide + Diphosphate <=> 5-Amino-4-imidazolecarboxyamide + 5-Phospho-alpha-D-ribose 1-diphosphate (R04378, EC 2.4.2.7). Catalysed by adenine phosphoribosyltransferase: CGC64_03950.
- Hypoxanthine <=> Deoxyinosine. Deoxyinosine + Orthophosphate <=> Hypoxanthine + 2-Deoxy-D-ribose 1-phosphate (R02748, EC 2.4.2.1). Catalysed by purine-nucleoside phosphorylase: CGC64_17335.
- IMP <=> Hypoxanthine. IMP + Diphosphate <=> Hypoxanthine + 5-Phospho-alpha-D-ribose 1-diphosphate (R01132, EC 2.4.2.8). Catalysed by hypoxanthine phosphoribosyltransferase: hpt.
- Dimethylallyl diphosphate <=> tRNA containing 6-isopentenyladenosine. Dimethylallyl diphosphate + tRNA adenine <=> Diphosphate + tRNA containing 6-isopentenyladenosine (R01122, EC 2.5.1.75). Catalysed by tRNA dimethylallyltransferase: CGC64_07310, CGC64_07835.
- 3-Methyl-2-oxobutanoic acid <=> [Dihydrolipoyllysine-residue (2-methylpropanoyl)transferase] S-(2-methylpropanoyl)dihydrolipoyllysine. 3-Methyl-2-oxobutanoic acid + Enzyme N6-(lipoyl)lysine <=> [Dihydrolipoyllysine-residue (2-methylpropanoyl)transferase] S-(2-methylpropanoyl)dihydrolipoyllysine + CO2 (R01701, EC 1.2.4.4). Catalysed by 2-oxoisovalerate dehydrogenase E1 component: CGC64_10220.
- 2-Oxobutanoate <=> Propanoyl-CoA. 2-Oxobutanoate + CoA <=> Propanoyl-CoA + Formate (R06987, EC 2.3.1.54). Catalysed by formate C-acetyltransferase: pflB.
- 2-Oxobutanoate <=> 2-(alpha-Hydroxypropyl)thiamine diphosphate. 2-Oxobutanoate + Thiamin diphosphate <=> 2-(alpha-Hydroxypropyl)thiamine diphosphate + CO2 (R10996, EC 1.2.4.4). Catalysed by 2-oxoisovalerate dehydrogenase E1 component: CGC64_10220.
- 2-(alpha-Hydroxypropyl)thiamine diphosphate <=> Enzyme N6-(S-propyldihydrolipoyl)lysine. 2-(alpha-Hydroxypropyl)thiamine diphosphate + Enzyme N6-(lipoyl)lysine <=> Enzyme N6-(S-propyldihydrolipoyl)lysine + Thiamin diphosphate (R10997, EC 1.2.4.4). Catalysed by 2-oxoisovalerate dehydrogenase E1 component: CGC64_10220.
- (S)-3-Methyl-2-oxopentanoic acid <=> [Dihydrolipoyllysine-residue (2-methylpropanoyl)transferase] S-(2-methylbutanoyl)dihydrolipoyllysine. (S)-3-Methyl-2-oxopentanoic acid + Enzyme N6-(lipoyl)lysine <=> [Dihydrolipoyllysine-residue (2-methylpropanoyl)transferase] S-(2-methylbutanoyl)dihydrolipoyllysine + CO2 (R04225, EC 1.2.4.4). Catalysed by 2-oxoisovalerate dehydrogenase E1 component: CGC64_10220.
- alpha-D-Glucose <=> D-Fructose (R00878, EC 5.3.1.5). Catalysed by xylose isomerase: xylA (CGC64_13310).
- D-Fructose <=> D-Fructose 6-phosphate. ATP + D-Fructose <=> ADP + D-Fructose 6-phosphate (R00760, EC 2.7.1.1, 2.7.1.4). Catalysed by hexokinase: CGC64_17260; fructokinase: CGC64_04050, CGC64_16865.
- D-Fructose 1-phosphate <=> Glycerone phosphate. D-Fructose 1-phosphate <=> Glycerone phosphate + D-Glyceraldehyde (R02568, EC 4.1.2.13). Catalysed by fructose-bisphosphate aldolase, class II: fba; fructose-bisphosphate aldolase, class I: CGC64_16405.
- alpha-D-Glucose <=> beta-D-Glucose (R01602, EC 5.1.3.3). Catalysed by aldose 1-epimerase: CGC64_04935, CGC64_10370.
- beta-D-Glucose <=> beta-D-Glucose 6-phosphate. ATP + beta-D-Glucose <=> ADP + beta-D-Glucose 6-phosphate (R01600, EC 2.7.1.1, 2.7.1.2). Catalysed by hexokinase: CGC64_17260; glucokinase: CGC64_01140.
- CTP <=> CMP. CTP + H2O <=> CMP + Diphosphate (R00515, EC 3.6.1.-). Catalysed by nucleoside triphosphate pyrophosphatase: maf (CGC64_16610).
- CMP <=> Cytidine. CMP + H2O <=> Cytidine + Orthophosphate (R00511, EC 3.1.3.5, 3.1.3.-). Catalysed by 5'-nucleotidase: CGC64_01120; 5'/3'-nucleotidase: CGC64_06820; pyrimidine 5'-nucleotidase: CGC64_00445.
- Cytidine <=> Uridine. Cytidine + H2O <=> Uridine + Ammonia (R01878, EC 3.5.4.5). Catalysed by cytidine deaminase: CGC64_15945.
- CMP <=> Cytidine. ATP + Cytidine <=> ADP + CMP (R00513, EC 2.7.1.48). Catalysed by uridine kinase: CGC64_01260, CGC64_09795.
- CMP <=> Cytidine. UTP + Cytidine <=> UDP + CMP (R00516). Catalysed by uridine kinase: CGC64_01260, CGC64_09795.
- CMP <=> Cytidine. GTP + Cytidine <=> GDP + CMP (R00517, EC 2.7.1.48). Catalysed by uridine kinase: CGC64_01260, CGC64_09795.
- CMP <=> Cytidine. dATP + Cytidine <=> dADP + CMP (R01548). Catalysed by uridine kinase: CGC64_01260, CGC64_09795.
- CMP <=> Cytidine. dGTP + Cytidine <=> dGDP + CMP (R02091). Catalysed by uridine kinase: CGC64_01260, CGC64_09795.
- CMP <=> Cytidine. dCTP + Cytidine <=> dCDP + CMP (R02371). Catalysed by uridine kinase: CGC64_01260, CGC64_09795.
- CMP <=> Cytidine. dUTP + Cytidine <=> dUDP + CMP (R02372). Catalysed by uridine kinase: CGC64_01260, CGC64_09795.
- CDP <=> CMP. ATP + CMP <=> ADP + CDP (R00512, EC 2.7.4.25). Catalysed by CMP/dCMP kinase: CGC64_18170.
- dUMP <=> dCMP. dCMP + H2O <=> dUMP + Ammonia (R01663, EC 3.5.4.12). Catalysed by dCMP deaminase: CGC64_07640.
- dUTP <=> UTP. UTP + Formate <=> dUTP + CO2 + H2O (R11635, EC 1.1.98.6). Catalysed by ribonucleoside-triphosphate reductase (formate): nrdD.
- CTP <=> dCTP. CTP + Formate <=> dCTP + CO2 + H2O (R11636, EC 1.1.98.6). Catalysed by ribonucleoside-triphosphate reductase (formate): nrdD.
- L-Lysine <=> (3S)-3,6-Diaminohexanoate (R00461, EC 5.4.3.2). Catalysed by lysine 2,3-aminomutase: CGC64_08570.
- Glutaconyl-1-CoA <=> Crotonoyl-CoA. Glutaconyl-1-CoA <=> Crotonoyl-CoA + CO2 (R03028, EC 1.3.8.6, 7.2.4.5). Catalysed by carboxybiotin decarboxylase: CGC64_08450, CGC64_16670, CGC64_16715.
- L-Serine <=> Dehydroalanine. L-Serine <=> Dehydroalanine + H2O (R00590, EC 4.3.1.17). Catalysed by L-serine dehydratase: CGC64_09325.
- L-Serine <=> 5,10-Methylenetetrahydromethanopterin. L-Serine + 5,6,7,8-Tetrahydromethanopterin <=> 5,10-Methylenetetrahydromethanopterin + Glycine + H2O (R09099, EC 2.1.2.1). Catalysed by glycine hydroxymethyltransferase: glyA.
- N-Acetyl-D-glucosamine <=> N-Acetyl-D-mannosamine (R01207, EC 5.1.3.8). Catalysed by N-acylglucosamine 2-epimerase: CGC64_11150.
- Chitobiose <=> N-Acetyl-D-glucosamine. Chitobiose + H2O <=> 2 N-Acetyl-D-glucosamine (R00022, EC 3.2.1.52). Catalysed by beta-N-acetylhexosaminidase: CGC64_00745; hexosaminidase: CGC64_06040, CGC64_08295, CGC64_11190, CGC64_11195, CGC64_16360, CGC64_16470, CGC64_16515, CGC64_17385, CGC64_17400, CGC64_17775.
- Hydroxyproline <=> L-1-Pyrroline-3-hydroxy-5-carboxylate. Hydroxyproline + NAD+ <=> L-1-Pyrroline-3-hydroxy-5-carboxylate + NADH + H+ (R03291, EC 1.5.1.2). Catalysed by pyrroline-5-carboxylate reductase: proC.
- Hydroxyproline <=> L-1-Pyrroline-3-hydroxy-5-carboxylate. Hydroxyproline + NADP+ <=> L-1-Pyrroline-3-hydroxy-5-carboxylate + NADPH + H+ (R03293, EC 1.5.1.2). Catalysed by pyrroline-5-carboxylate reductase: proC.
- alpha-D-Ribose 1-phosphate <=> D-Ribose 5-phosphate (R01057, EC 5.4.2.2). Catalysed by phosphoglucomutase: CGC64_15990.
- UMP <=> UTP. UTP + H2O <=> UMP + Diphosphate (R00662, EC 3.6.1.-). Catalysed by nucleoside triphosphate pyrophosphatase: maf.
- UMP <=> Uridine. UMP + H2O <=> Uridine + Orthophosphate (R00963, EC 3.1.3.5, 3.1.3.-). Catalysed by 5'-nucleotidase: CGC64_01120; 5'/3'-nucleotidase: CGC64_06820; pyrimidine 5'-nucleotidase: CGC64_00445.
- UMP <=> Uracil. UMP + Diphosphate <=> Uracil + 5-Phospho-alpha-D-ribose 1-diphosphate (R00966, EC 2.4.2.9). Catalysed by uracil phosphoribosyltransferase: CGC64_02315.
- UMP <=> Uridine. UTP + Uridine <=> UDP + UMP (R00967). Catalysed by uridine kinase: CGC64_01260, CGC64_09795.
- UMP <=> Uridine. GTP + Uridine <=> GDP + UMP (R00968, EC 2.7.1.48). Catalysed by uridine kinase: CGC64_01260, CGC64_09795.
- UMP <=> Uridine. ITP + Uridine <=> IDP + UMP (R00970). Catalysed by uridine kinase: CGC64_01260, CGC64_09795.
- UMP <=> Uridine. dGTP + Uridine <=> dGDP + UMP (R01880). Catalysed by uridine kinase: CGC64_01260, CGC64_09795.
- UMP <=> Uridine. dTTP + Uridine <=> dTDP + UMP (R02097). Catalysed by uridine kinase: CGC64_01260, CGC64_09795.
- UMP <=> Uridine. dCTP + Uridine <=> dCDP + UMP (R02327). Catalysed by uridine kinase: CGC64_01260, CGC64_09795.
- UMP <=> Uridine. dUTP + Uridine <=> dUDP + UMP (R02332). Catalysed by uridine kinase: CGC64_01260, CGC64_09795.
- Thiamin diphosphate <=> Thiamin monophosphate. Thiamin diphosphate + H2O <=> Thiamin monophosphate + Orthophosphate (R00615, EC 3.6.1.-). Catalysed by ribosome biogenesis GTPase / thiamine phosphate phosphatase: rsgA.
- Thiamin diphosphate <=> Thiamin triphosphate. Thiamin diphosphate + ADP <=> Thiamin triphosphate + AMP (R11319, EC 2.7.4.3). Catalysed by adenylate kinase: CGC64_08245.
- Inositol 1-phosphate <=> myo-Inositol. Inositol 1-phosphate + H2O <=> myo-Inositol + Orthophosphate (R01185, EC 3.1.3.25). Catalysed by myo-inositol-1(or 4)-monophosphatase: CGC64_02390.
- 2-Polyprenyl-6-methoxy-1,4-benzoquinone <=> 2-Polyprenyl-3-methyl-6-methoxy-1,4-benzoquinone. 2-Polyprenyl-6-methoxy-1,4-benzoquinone + S-Adenosyl-L-methionine <=> 2-Polyprenyl-3-methyl-6-methoxy-1,4-benzoquinone + S-Adenosyl-L-homocysteine (R08774). Catalysed by demethylmenaquinone methyltransferase / 2-methoxy-6-polyprenyl-1,4-benzoquinol methylase: CGC64_07375.
- Links Ubiquinol and Ubiquinone. 2 Ubiquinol + Oxygen + 4 H+ <=> 2 Ubiquinone + 2 H2O + 4 H+ (R11325, EC 7.1.1.7). Catalysed by cytochrome bd ubiquinol oxidase subunit I: CGC64_11380; cytochrome bd ubiquinol oxidase subunit II: cydB (CGC64_11385).
- Carboxynorspermidine <=> Norspermidine. Carboxynorspermidine <=> Norspermidine + CO2 (R09082, EC 4.1.1.96). Catalysed by carboxynorspermidine decarboxylase: nspC (CGC64_12425).
- meso-2,6-Diaminoheptanedioate <=> UDP-N-acetylmuramoyl-L-alanyl-gamma-D-glutamyl-meso-2,6-diaminopimelate. ATP + UDP-N-acetylmuramoyl-L-alanyl-D-glutamate + meso-2,6-Diaminoheptanedioate <=> ADP + Orthophosphate + UDP-N-acetylmuramoyl-L-alanyl-gamma-D-glutamyl-meso-2,6-diaminopimelate (R02788, EC 6.3.2.13). Catalysed by UDP-N-acetylmuramoyl-L-alanyl-D-glutamate--2,6-diaminopimelate ligase: CGC64_04870.
- UDP-N-acetylmuramoyl-L-alanyl-gamma-D-glutamyl-meso-2,6-diaminopimelate <=> UDP-N-acetylmuramoyl-L-alanyl-D-glutamyl-6-carboxy-L-lysyl-D-alanyl-D-alanine. ATP + UDP-N-acetylmuramoyl-L-alanyl-gamma-D-glutamyl-meso-2,6-diaminopimelate + D-Alanyl-D-alanine <=> ADP + Orthophosphate + UDP-N-acetylmuramoyl-L-alanyl-D-glutamyl-6-carboxy-L-lysyl-D-alanyl-D-alanine (R04617, EC 6.3.2.10). Catalysed by Alr-MurF fusion protein: CGC64_07020; UDP-N-acetylmuramoyl-tripeptide--D-alanyl-D-alanine ligase: CGC64_05245.
- UDP-N-acetylmuramoyl-L-alanyl-D-glutamyl-6-carboxy-L-lysyl-D-alanyl-D-alanine <=> Undecaprenyl-diphospho-N-acetylmuramoyl-L-alanyl-D-glutamyl-meso-2,6-diaminopimeloyl-D-alanyl-D-alanine. UDP-N-acetylmuramoyl-L-alanyl-D-glutamyl-6-carboxy-L-lysyl-D-alanyl-D-alanine + di-trans,poly-cis-Undecaprenyl phosphate <=> UMP + Undecaprenyl-diphospho-N-acetylmuramoyl-L-alanyl-D-glutamyl-meso-2,6-diaminopimeloyl-D-alanyl-D-alanine (R05630, EC 2.7.8.13). Catalysed by phospho-N-acetylmuramoyl-pentapeptide-transferase: CGC64_04865.
- Undecaprenyl-diphospho-N-acetylmuramoyl-L-alanyl-D-glutamyl-meso-2,6-diaminopimeloyl-D-alanyl-D-alanine <=> Undecaprenyl-diphospho-N-acetylmuramoyl-(N-acetylglucosamine)-L-alanyl-D-glutamyl-meso-2,6-diaminopimeloyl-D-alanyl-D-alanine. Undecaprenyl-diphospho-N-acetylmuramoyl-L-alanyl-D-glutamyl-meso-2,6-diaminopimeloyl-D-alanyl-D-alanine + UDP-N-acetyl-alpha-D-glucosamine <=> Undecaprenyl-diphospho-N-acetylmuramoyl-(N-acetylglucosamine)-L-alanyl-D-glutamyl-meso-2,6-diaminopimeloyl-D-alanyl-D-alanine + UDP (R05032, EC 2.4.1.227). Catalysed by UDP-N-acetylglucosamine--N-acetylmuramyl-(pentapeptide) pyrophosphoryl-undecaprenol N-acetylglucosamine transferase: murG (CGC64_04850).
- Sucrose <=> D-Glucose + D-Fructose. Sucrose + H2O <=> D-Fructose + D-Glucose (R00801, EC 3.2.1.20). Catalysed by alpha-glucosidase: CGC64_02445, CGC64_02485, CGC64_12475, CGC64_17265.
- UDP-glucose <=> alpha,alpha'-Trehalose 6-phosphate. UDP-glucose + alpha-D-Glucose 6-phosphate <=> UDP + alpha,alpha'-Trehalose 6-phosphate (R02737, EC 2.4.1.15). Catalysed by trehalose 6-phosphate synthase/phosphatase: CGC64_01050.
- alpha,alpha'-Trehalose 6-phosphate <=> alpha,alpha-Trehalose. alpha,alpha'-Trehalose 6-phosphate + H2O <=> alpha,alpha-Trehalose + Orthophosphate (R02778, EC 3.1.3.12). Catalysed by trehalose 6-phosphate synthase/phosphatase: CGC64_01050.
- Cellobiose <=> D-Glucose. Cellobiose + H2O <=> 2 D-Glucose (R00306, EC 3.2.1.21). Catalysed by beta-glucosidase: CGC64_03220, CGC64_05095, CGC64_08345, CGC64_08385, CGC64_16450, CGC64_17370, CGC64_17390.
- Cellodextrin <=> Cellobiose. Cellodextrin + (n-2) H2O <=> (n-2) D-Glucose + Cellobiose (R02887, EC 3.2.1.21). Catalysed by beta-glucosidase: CGC64_03220, CGC64_05095, CGC64_08345, CGC64_08385, CGC64_16450, CGC64_17370, CGC64_17390.
- beta-D-Glucoside <=> D-Glucose. beta-D-Glucoside + H2O <=> D-Glucose + ROH (R03527, EC 3.2.1.21). Catalysed by beta-glucosidase: CGC64_03220, CGC64_05095, CGC64_08345, CGC64_08385, CGC64_16450, CGC64_17370, CGC64_17390.
- L-Xylulose <=> L-Xylulose 1-phosphate. ATP + L-Xylulose <=> ADP + L-Xylulose 1-phosphate (R01902, EC 2.7.1.5). Catalysed by rhamnulokinase: rhaB (CGC64_05715), CGC64_09820.
- L-Xylulose 1-phosphate <=> Glycolaldehyde. L-Xylulose 1-phosphate <=> Glycerone phosphate + Glycolaldehyde (R01785, EC 4.1.2.19). Catalysed by rhamnulose-1-phosphate aldolase: CGC64_05730.
- L-Arabinose <=> L-Ribulose (R01761, EC 5.3.1.4). Catalysed by L-arabinose isomerase: CGC64_10330.
- Phenylacetyl-CoA <=> Phenylacetic acid. Phenylacetyl-CoA + H2O <=> Phenylacetic acid + CoA (R09840, EC 3.1.2.-). Catalysed by acyl-CoA thioesterase: CGC64_04280.
- Nicotinate D-ribonucleotide <=> Nicotinate. Nicotinate D-ribonucleotide + Diphosphate + ADP + Orthophosphate <=> Nicotinate + 5-Phospho-alpha-D-ribose 1-diphosphate + ATP + H2O + H+ (R01724, EC 6.3.4.21). Catalysed by nicotinate phosphoribosyltransferase: pncB (CGC64_17610).
- Nicotinate D-ribonucleotide <=> Deamino-NAD+. Deamino-NAD+ + H2O <=> AMP + Nicotinate D-ribonucleotide (R03004, EC 3.6.1.22). Catalysed by NAD+ diphosphatase: CGC64_15970.
- Nicotinate D-ribonucleotide <=> Nicotinate D-ribonucleoside. Nicotinate D-ribonucleotide + H2O <=> Nicotinate D-ribonucleoside + Orthophosphate (R03346, EC 3.1.3.5). Catalysed by 5'-nucleotidase: CGC64_01120; 5'/3'-nucleotidase: CGC64_06820.
- Nicotinate D-ribonucleoside <=> Nicotinate. Nicotinate D-ribonucleoside + Orthophosphate <=> Nicotinate + alpha-D-Ribose 1-phosphate + H+ (R02295, EC 2.4.2.1). Catalysed by purine-nucleoside phosphorylase: CGC64_17335.
- NAD+ <=> NADP+. ATP + NAD+ <=> ADP + NADP+ (R00104, EC 2.7.1.23). Catalysed by NAD+ kinase: CGC64_06290.
- NAD+ <=> Nicotinamide. NAD+ + Histone N6-acetyl-L-lysine + H2O <=> Nicotinamide + Histone-L-lysine + O-Acetyl-ADP-ribose + H+ (R10633, EC 2.3.1.286). Catalysed by NAD-dependent protein deacetylase/lipoamidase: CGC64_02965.
- NAD+ <=> Nicotinamide. NAD+ + Protein N6-acetyl-L-lysine + H2O <=> Nicotinamide + Protein lysine + O-Acetyl-ADP-ribose + H+ (R10634, EC 2.3.1.286). Catalysed by NAD-dependent protein deacetylase/lipoamidase: CGC64_02965.
- dGDP <=> dGTP. dGTP + Pyruvate <=> dGDP + Phosphoenolpyruvate (R01858, EC 2.7.1.40). Catalysed by pyruvate kinase: pyk.
- dGDP <=> dGMP. ATP + dGMP <=> ADP + dGDP (R02090, EC 2.7.4.8). Catalysed by guanylate kinase: CGC64_17935.
- dCDP <=> dCMP. ATP + dCMP <=> ADP + dCDP (R01665, EC 2.7.4.25). Catalysed by CMP/dCMP kinase: CGC64_18170.
- Links Enzyme N6-(lipoyl)lysine + 4-Methyl-2-oxopentanoate and [Dihydrolipoyllysine-residue (2-methylpropanoyl)transferase] S-(3-methylbutanoyl)dihydrolipoyllysine. 4-Methyl-2-oxopentanoate + Enzyme N6-(lipoyl)lysine <=> [Dihydrolipoyllysine-residue (2-methylpropanoyl)transferase] S-(3-methylbutanoyl)dihydrolipoyllysine + CO2 (R01702, EC 1.2.4.4). Catalysed by 2-oxoisovalerate dehydrogenase E1 component: CGC64_10220.
- L-Alanine <=> L-Aspartate. L-Aspartate <=> L-Alanine + CO2 (R00397, EC 4.1.1.12). Catalysed by aspartate 4-decarboxylase: aspD.
- L-Alanine <=> D-Alanine (R00401, EC 5.1.1.1). Catalysed by Alr-MurF fusion protein: CGC64_07020.
- Indole <=> L-Tryptophan. L-Serine + Indole <=> L-Tryptophan + H2O (R00674, EC 4.2.1.20). Catalysed by tryptophan synthase alpha chain: CGC64_14410; tryptophan synthase beta chain: trpB; tryptophan synthase beta chain: CGC64_09250.
- Pyridoxal phosphate <=> Pyridoxamine phosphate. Pyridoxamine phosphate + H2O + Oxygen <=> Pyridoxal phosphate + Ammonia + Hydrogen peroxide (R00277, EC 1.4.3.5). Catalysed by pyridoxamine 5'-phosphate oxidase: pdxH.
- Pyridoxamine phosphate <=> Pyridoxamine. ATP + Pyridoxamine <=> ADP + Pyridoxamine phosphate (R02493, EC 2.7.1.35). Catalysed by pyridoxine kinase: CGC64_08510.
- O-Phospho-L-serine <=> L-Cysteine. O-Phospho-L-serine + Hydrogen sulfide <=> L-Cysteine + Orthophosphate (R07274, EC 2.5.1.47). Catalysed by cysteine synthase: cysK.
- Thymidine <=> dTMP. ATP + Thymidine <=> ADP + dTMP (R01567, EC 2.7.1.21). Catalysed by thymidine kinase: CGC64_00480.
- dTTP <=> dTMP. dTTP + H2O <=> dTMP + Diphosphate (R11323, EC 3.6.1.-). Catalysed by nucleoside triphosphate pyrophosphatase: maf.
- Thymidine <=> dTMP. dTMP + H2O <=> Thymidine + Orthophosphate (R01569, EC 3.1.3.5, 3.1.3.-). Catalysed by 5'-nucleotidase: CGC64_01120; 5'/3'-nucleotidase: CGC64_06820; pyrimidine 5'-nucleotidase: CGC64_00445.
- 7,8-Diaminononanoate <=> 8-Amino-7-(carboxyamino)nonanoate. 7,8-Diaminononanoate + CO2 <=> 8-Amino-7-(carboxyamino)nonanoate (R12933, EC 6.3.3.3). Catalysed by dethiobiotin synthetase: CGC64_15540.
- Biotin <=> Biotinyl-5'-AMP. ATP + Biotin <=> Diphosphate + Biotinyl-5'-AMP (R01074, EC 6.3.4.15). Catalysed by BirA family transcriptional regulator, biotin operon repressor / biotin---[acetyl-CoA-carboxylase] ligase: CGC64_00330.
- Biotinyl-5'-AMP <=> Holo-[carboxylase]. Biotinyl-5'-AMP + Apo-[carboxylase] <=> AMP + Holo-[carboxylase] (R05145, EC 6.3.4.15). Catalysed by BirA family transcriptional regulator, biotin operon repressor / biotin---[acetyl-CoA-carboxylase] ligase: CGC64_00330.
- HCO3- <=> CO2. HCO3- + H+ <=> CO2 + H2O (R10092, EC 4.2.1.1). Catalysed by carbonic anhydrase: CGC64_16640.
- Starch <=> Dextrin. Starch <=> Dextrin + Maltose (R02112, EC 3.2.1.1). Catalysed by alpha-amylase: CGC64_07740.
- Maltodextrin <=> Maltose. Maltodextrin + H2O <=> Maltose (R11262, EC 3.2.1.1). Catalysed by alpha-amylase: CGC64_07740.
- Maltose <=> D-Glucose. Maltose + H2O <=> 2 D-Glucose (R00028, EC 3.2.1.20). Catalysed by alpha-glucosidase: CGC64_02445, CGC64_02485, CGC64_12475, CGC64_17265.
- Maltose <=> D-Glucose. Amylose + n D-Glucose <=> n Maltose (R05196, EC 2.4.1.25). Catalysed by 4-alpha-glucanotransferase: CGC64_00020.
- Tetrahydrobiopterin <=> 7,8-Dihydrobiopterin. Tetrahydrobiopterin + NADP+ <=> 7,8-Dihydrobiopterin + NADPH + H+ (R11765, EC 1.5.1.3). Catalysed by dihydrofolate reductase: CGC64_18100.
- Naringenin 7-O-beta-D-glucoside <=> Naringin. Naringin + H2O <=> Naringenin 7-O-beta-D-glucoside + beta-L-Rhamnose (R13064, EC 3.2.1.40). Catalysed by alpha-L-rhamnosidase: CGC64_16465, CGC64_16475.
- Naringenin <=> Naringenin 7-O-beta-D-glucoside. Naringenin 7-O-beta-D-glucoside + H2O <=> Naringenin + beta-D-Glucose (R13081, EC 3.2.1.21). Catalysed by beta-glucosidase: CGC64_03220, CGC64_05095, CGC64_08345, CGC64_08385, CGC64_16450, CGC64_17370, CGC64_17390.
- N-Acetylneuraminate <=> N-Acetyl-D-mannosamine. N-Acetylneuraminate <=> N-Acetyl-D-mannosamine + Pyruvate (R01811, EC 4.1.3.3). Catalysed by N-acetylneuraminate lyase: CGC64_11145, CGC64_15635.
- (S)-4-Hydroxymandelonitrile <=> Dhurrin. Dhurrin + H2O <=> (S)-4-Hydroxymandelonitrile + beta-D-Glucose (R10035, EC 3.2.1.21). Catalysed by beta-glucosidase: CGC64_03220, CGC64_05095, CGC64_08345, CGC64_08385, CGC64_16450, CGC64_17370, CGC64_17390.
- Galactosylceramide <=> GM4. Galactosylceramide + N-Acetylneuraminate <=> GM4 + H2O (R04018, EC 3.2.1.18). Catalysed by sialidase-1: CGC64_11165, CGC64_15605, CGC64_15630.
- Galactosylceramide <=> Sulfatide. Sulfatide + H2O <=> Galactosylceramide + Sulfate (R04856, EC 3.1.6.1, 3.1.6.8). Catalysed by arylsulfatase: CGC64_09985; arylsulfatase A: CGC64_04205.
- (GalNAc)2 (GlcA)1 (S)2 <=> DWA-2. G12336 + H2O <=> DWA-2 + N-Acetylgalactosamine 4-sulfate (R07825, EC 3.2.1.35). Catalysed by hyaluronoglucosaminidase: CGC64_08300.
- Propanoate <=> Propanoyl-CoA. ATP + Propanoate + CoA <=> ADP + Orthophosphate + Propanoyl-CoA (R00920, EC 6.2.1.13). Catalysed by acetate---CoA ligase (ADP-forming): CGC64_02755.
- Propanoate <=> Propanoyl-CoA. ATP + Propanoate + CoA <=> AMP + Diphosphate + Propanoyl-CoA (R00925, EC 6.2.1.1). Catalysed by acetyl-CoA synthetase: CGC64_05675.
- Propanoate <=> Propanoyl phosphate. ATP + Propanoate <=> ADP + Propanoyl phosphate (R01353, EC 2.7.2.1). Catalysed by acetate kinase: CGC64_05385.
- D-Tagatose 6-phosphate <=> D-Tagatose 1,6-bisphosphate. D-Tagatose 6-phosphate + ATP <=> D-Tagatose 1,6-bisphosphate + ADP (R03236, EC 2.7.1.11). Catalysed by 6-phosphofructokinase 1: pfkA; ATP-dependent phosphofructokinase / diphosphate-dependent phosphofructokinase: CGC64_04325.
- D-Tagatose 6-phosphate <=> D-Tagatose 1,6-bisphosphate. CTP + D-Tagatose 6-phosphate <=> CDP + D-Tagatose 1,6-bisphosphate (R03237, EC 2.7.1.11). Catalysed by 6-phosphofructokinase 1: pfkA.
- D-Tagatose 6-phosphate <=> D-Tagatose 1,6-bisphosphate. UTP + D-Tagatose 6-phosphate <=> UDP + D-Tagatose 1,6-bisphosphate (R03238, EC 2.7.1.11). Catalysed by 6-phosphofructokinase 1: pfkA.
- D-Tagatose 6-phosphate <=> D-Tagatose 1,6-bisphosphate. ITP + D-Tagatose 6-phosphate <=> IDP + D-Tagatose 1,6-bisphosphate (R03239, EC 2.7.1.11). Catalysed by 6-phosphofructokinase 1: pfkA.
- myo-Inositol 4-phosphate <=> myo-Inositol. myo-Inositol 4-phosphate + H2O <=> myo-Inositol + Orthophosphate (R01186, EC 3.1.3.25). Catalysed by myo-inositol-1(or 4)-monophosphatase: CGC64_02390.
- Agmatine <=> N-Carbamoylputrescine. Agmatine + H2O <=> N-Carbamoylputrescine + Ammonia (R01416, EC 3.5.3.12). Catalysed by agmatine deiminase: CGC64_13605.
- N-Carbamoylputrescine <=> Putrescine. N-Carbamoylputrescine + H2O <=> Putrescine + CO2 + Ammonia (R01152, EC 3.5.1.53). Catalysed by N-carbamoylputrescine amidase: CGC64_13600.
- Putrescine <=> N-Acetylputrescine. Acetyl-CoA + Putrescine <=> CoA + N-Acetylputrescine (R01154, EC 2.3.1.57). Catalysed by diamine N-acetyltransferase: CGC64_11765.
- Carboxyspermidine <=> Spermidine. Carboxyspermidine <=> Spermidine + CO2 (R09081, EC 4.1.1.96). Catalysed by carboxynorspermidine decarboxylase: nspC.
- Agmatine <=> N1-[(S)-3-amino-3-carboxypropyl]agmatine. N1-[(S)-3-amino-3-carboxypropyl]agmatine + NADP+ + H2O <=> Agmatine + L-Aspartate 4-semialdehyde + NADPH + H+ (R13291, EC 1.5.1.55). Catalysed by carboxyaminopropylagmatine dehydrogenase: CGC64_09140.
